# Nucleotide metabolism - Herbinix luporum
KEGG pathway hsd01232
Organism: Herbinix luporum (Prokaryotes > Bacteria > Clostridia > Herbinix)
Derived from the reference map by orthology, which does not show that the pathway is active here.
Class: Pathway map

Guanine ribonucleotide biosynthesis, IMP => GDP,GTP (module M00050, partly present)
1. IMP => Xanthosine 5'-phosphate. IMP + NAD+ + H2O <=> Xanthosine 5'-phosphate + NADH + H+ (R01130, EC 1.1.1.205). Catalysed by IMP dehydrogenase: guaB (SD1D_0461).
2. Xanthosine 5'-phosphate => GMP. ATP + Xanthosine 5'-phosphate + Ammonia <=> AMP + Diphosphate + GMP (R01230, EC 6.3.5.2). Catalysed by GMP synthase (glutamine-hydrolysing): guaA (SD1D_2070). Alternatively: ATP + Xanthosine 5'-phosphate + L-Glutamine + H2O <=> AMP + Diphosphate + GMP + L-Glutamate (R01231, EC 6.3.5.2). Catalysed by GMP synthase (glutamine-hydrolysing): guaA.
3. GMP <=> GDP. ATP + GMP <=> ADP + GDP (R00332, EC 2.7.4.8). Catalysed by guanylate kinase: SD1D_2392.
4. GDP <=> GTP. Reaction R00330. No gene is listed for this step.

Adenine ribonucleotide degradation, AMP => Urate (module M00958, partly present)
1. AMP => IMP. Reaction R00181. No gene is listed for this step.
2. IMP => Inosine. IMP + H2O <=> Inosine + Orthophosphate (R01126, EC 3.1.3.5). Catalysed by 5'/3'-nucleotidase: SD1D_0142; 2',3'-cyclic-nucleotide 2'-phosphodiesterase / 3'-nucleotidase / 5'-nucleotidase: SD1D_0580.
3. From the substrate of step 1: AMP => Adenosine. AMP + H2O <=> Adenosine + Orthophosphate (R00183, EC 3.1.3.5). Catalysed by 5'/3'-nucleotidase: SD1D_0142; 2',3'-cyclic-nucleotide 2'-phosphodiesterase / 3'-nucleotidase / 5'-nucleotidase: SD1D_0580.
4. Adenosine => Inosine. Adenosine + H2O <=> Inosine + Ammonia (R01560, EC 3.5.4.4). Catalysed by purine-nucleoside/S-methyl-5'-thioadenosine phosphorylase / adenosine deaminase: SD1D_1127.
5. Inosine <=> Hypoxanthine. Inosine + Orthophosphate <=> Hypoxanthine + alpha-D-Ribose 1-phosphate (R01863, EC 2.4.2.1). Catalysed by purine-nucleoside phosphorylase: deoD (SD1D_0585); purine-nucleoside/S-methyl-5'-thioadenosine phosphorylase / adenosine deaminase: SD1D_1127.
6. Hypoxanthine => Xanthine. Reaction R01768 or R01769. No gene is listed for this step.
7. Xanthine => Urate. Reaction R02103 or R02107. No gene is listed for this step.

Guanine ribonucleotide degradation, GMP => Urate (module M00959, partly present)
1. GMP => Guanosine. GMP + H2O <=> Guanosine + Orthophosphate (R01227, EC 3.1.3.5). Catalysed by 5'/3'-nucleotidase: SD1D_0142; 2',3'-cyclic-nucleotide 2'-phosphodiesterase / 3'-nucleotidase / 5'-nucleotidase: SD1D_0580.
2. Guanosine <=> Guanine. Guanosine + Orthophosphate <=> Guanine + alpha-D-Ribose 1-phosphate (R02147, EC 2.4.2.1). Catalysed by purine-nucleoside phosphorylase: deoD; purine-nucleoside/S-methyl-5'-thioadenosine phosphorylase / adenosine deaminase: SD1D_1127.
3. Guanine => Xanthine. Reaction R01676. No gene is listed for this step.
4. Xanthine => Urate. Reaction R02103 or R02107. No gene is listed for this step.

Further reactions
dUTP => dUMP. dUTP + H2O <=> dUMP + Diphosphate (R02100, EC 3.6.1.23). Catalysed by dUTP diphosphatase: SD1D_1938.
dUMP => dTMP. dUMP + 5,10-Methylenetetrahydrofolate <=> Dihydrofolate + dTMP (R02101, EC 2.1.1.45). Catalysed by thymidylate synthase: thyA (SD1D_0456).
AMP <=> ADP. ATP + AMP <=> 2 ADP (R00127, EC 2.7.4.3). Catalysed by adenylate kinase: adk (SD1D_0338).
UMP <=> UDP. ATP + UMP <=> ADP + UDP (R00158, EC 2.7.4.22). Catalysed by uridylate kinase: pyrH (SD1D_0881).
Adenine <=> AMP. AMP + Diphosphate <=> Adenine + 5-Phospho-alpha-D-ribose 1-diphosphate (R00190, EC 2.4.2.7). Catalysed by adenine phosphoribosyltransferase: apt (SD1D_0494), SD1D_1470.
Hypoxanthine => IMP. IMP + Diphosphate <=> Hypoxanthine + 5-Phospho-alpha-D-ribose 1-diphosphate (R01132, EC 2.4.2.8). Catalysed by hypoxanthine phosphoribosyltransferase: SD1D_0192, hprT (SD1D_0525).
dGTP => Deoxyguanosine. dGTP + H2O <=> Deoxyguanosine + Triphosphate (R01856, EC 3.1.5.1). Catalysed by dGTPase: SD1D_2026.
dGMP => Deoxyguanosine. dGMP + H2O <=> Deoxyguanosine + Orthophosphate (R01968, EC 3.1.3.5, 3.1.3.89). Catalysed by 5'/3'-nucleotidase: SD1D_0142; 2',3'-cyclic-nucleotide 2'-phosphodiesterase / 3'-nucleotidase / 5'-nucleotidase: SD1D_0580; 5'-deoxynucleotidase: SD1D_2073.
Deoxyguanosine <=> Guanine. Deoxyguanosine + Orthophosphate <=> Guanine + 2-Deoxy-D-ribose 1-phosphate (R01969, EC 2.4.2.1). Catalysed by purine-nucleoside phosphorylase: deoD.
Guanine => GMP. GMP + Diphosphate <=> Guanine + 5-Phospho-alpha-D-ribose 1-diphosphate (R01229, EC 2.4.2.8). Catalysed by hypoxanthine phosphoribosyltransferase: SD1D_0192, hprT.
dGMP <=> dGDP. ATP + dGMP <=> ADP + dGDP (R02090, EC 2.7.4.8). Catalysed by guanylate kinase: SD1D_2392.
Cytosine => Uracil. Cytosine + H2O <=> Uracil + Ammonia (R00974, EC 3.5.4.1). Catalysed by cytosine/creatinine deaminase: codA (SD1D_0233).
Uracil => UMP. UMP + Diphosphate <=> Uracil + 5-Phospho-alpha-D-ribose 1-diphosphate (R00966, EC 2.4.2.9). Catalysed by uracil phosphoribosyltransferase: upp (SD1D_0517).
UMP => Uridine. UMP + H2O <=> Uridine + Orthophosphate (R00963, EC 3.1.3.5). Catalysed by 5'/3'-nucleotidase: SD1D_0142; 2',3'-cyclic-nucleotide 2'-phosphodiesterase / 3'-nucleotidase / 5'-nucleotidase: SD1D_0580.
Uridine => UMP. ATP + Uridine <=> ADP + UMP (R00964, EC 2.7.1.48). Catalysed by uridine kinase: SD1D_2022.
Uridine => UMP. GTP + Uridine <=> GDP + UMP (R00968, EC 2.7.1.48). Catalysed by uridine kinase: SD1D_2022.
Uridine <=> Uracil. Uridine + Orthophosphate <=> Uracil + alpha-D-Ribose 1-phosphate (R01876, EC 2.4.2.2). Catalysed by pyrimidine-nucleoside phosphorylase: pdp (SD1D_1079).
CMP => Cytidine. CMP + H2O <=> Cytidine + Orthophosphate (R00511, EC 3.1.3.5). Catalysed by 5'/3'-nucleotidase: SD1D_0142; 2',3'-cyclic-nucleotide 2'-phosphodiesterase / 3'-nucleotidase / 5'-nucleotidase: SD1D_0580.
Cytidine => CMP. ATP + Cytidine <=> ADP + CMP (R00513, EC 2.7.1.48). Catalysed by uridine kinase: SD1D_2022.
CMP <=> CDP. ATP + CMP <=> ADP + CDP (R00512, EC 2.7.4.25). Catalysed by CMP/dCMP kinase: cmk (SD1D_1099), SD1D_2362.
Cytidine => CMP. GTP + Cytidine <=> GDP + CMP (R00517, EC 2.7.1.48). Catalysed by uridine kinase: SD1D_2022.
Cytidine => Uridine. Cytidine + H2O <=> Uridine + Ammonia (R01878, EC 3.5.4.5). Catalysed by cytidine deaminase: SD1D_0587.
Cytidine <=> Cytosine. Cytidine + Orthophosphate <=> Cytosine + alpha-D-Ribose 1-phosphate (R02296, EC 2.4.2.2). Catalysed by pyrimidine-nucleoside phosphorylase: pdp.
dCMP => dUMP. dCMP + H2O <=> dUMP + Ammonia (R01663, EC 3.5.4.12). Catalysed by dCMP deaminase: DCTD (SD1D_0462).
dUMP => Deoxyuridine. dUMP + H2O <=> Deoxyuridine + Orthophosphate (R02102, EC 3.1.3.5, 3.1.3.89). Catalysed by 5'/3'-nucleotidase: SD1D_0142; 2',3'-cyclic-nucleotide 2'-phosphodiesterase / 3'-nucleotidase / 5'-nucleotidase: SD1D_0580; 5'-deoxynucleotidase: SD1D_2073.
dCMP => Deoxycytidine. dCMP + H2O <=> Deoxycytidine + Orthophosphate (R01664, EC 3.1.3.5, 3.1.3.89). Catalysed by 5'/3'-nucleotidase: SD1D_0142; 2',3'-cyclic-nucleotide 2'-phosphodiesterase / 3'-nucleotidase / 5'-nucleotidase: SD1D_0580; 5'-deoxynucleotidase: SD1D_2073.
dCMP <=> dCDP. ATP + dCMP <=> ADP + dCDP (R01665, EC 2.7.4.25). Catalysed by CMP/dCMP kinase: cmk, SD1D_2362.
Deoxycytidine => Deoxyuridine. Deoxycytidine + H2O <=> Deoxyuridine + Ammonia (R02485, EC 3.5.4.5). Catalysed by cytidine deaminase: SD1D_0587.
dTMP => Thymidine. dTMP + H2O <=> Thymidine + Orthophosphate (R01569, EC 3.1.3.5, 3.1.3.89). Catalysed by 5'/3'-nucleotidase: SD1D_0142; 2',3'-cyclic-nucleotide 2'-phosphodiesterase / 3'-nucleotidase / 5'-nucleotidase: SD1D_0580; 5'-deoxynucleotidase: SD1D_2073.
Thymidine <=> Thymine. Thymidine + Orthophosphate <=> Thymine + 2-Deoxy-D-ribose 1-phosphate (R01570, EC 2.4.2.2). Catalysed by pyrimidine-nucleoside phosphorylase: pdp.
dTTP => dTMP. dTTP + H2O <=> dTMP + Diphosphate (R11323, EC 3.6.1.9, 3.6.1.-). Catalysed by nucleoside triphosphate diphosphatase: SD1D_0183; nucleoside triphosphate pyrophosphatase: SD1D_0777.
Adenosine <=> Adenine. Adenosine + Orthophosphate <=> Adenine + alpha-D-Ribose 1-phosphate (R01561, EC 2.4.2.1). Catalysed by purine-nucleoside phosphorylase: deoD; purine-nucleoside/S-methyl-5'-thioadenosine phosphorylase / adenosine deaminase: SD1D_1127.
Xanthine => Xanthosine 5'-phosphate. Xanthosine 5'-phosphate + Diphosphate <=> Xanthine + 5-Phospho-alpha-D-ribose 1-diphosphate (R02142, EC 2.4.2.8). Catalysed by hypoxanthine phosphoribosyltransferase: SD1D_0192, hprT.
Xanthosine 5'-phosphate => Xanthosine. Xanthosine 5'-phosphate + H2O <=> Xanthosine + Orthophosphate (R02719, EC 3.1.3.5). Catalysed by 5'/3'-nucleotidase: SD1D_0142; 2',3'-cyclic-nucleotide 2'-phosphodiesterase / 3'-nucleotidase / 5'-nucleotidase: SD1D_0580.
Xanthosine <=> Xanthine. Xanthosine + Orthophosphate <=> Xanthine + alpha-D-Ribose 1-phosphate (R02297, EC 2.4.2.1). Catalysed by purine-nucleoside phosphorylase: deoD.
ATP => AMP. ATP + H2O <=> AMP + Diphosphate (R00087, EC 3.6.1.9). Catalysed by nucleoside triphosphate diphosphatase: SD1D_0183.
ATP => dATP. ATP + Formate <=> dATP + CO2 + H2O (R11634, EC 1.1.98.6). Catalysed by ribonucleoside-triphosphate reductase (formate): SD1D_0455.
GTP => GMP. GTP + H2O <=> GMP + Diphosphate (R00426, EC 3.6.1.9). Catalysed by nucleoside triphosphate diphosphatase: SD1D_0183.
GTP => dGTP. GTP + Formate <=> dGTP + CO2 + H2O (R11633, EC 1.1.98.6). Catalysed by ribonucleoside-triphosphate reductase (formate): SD1D_0455.
UTP => UMP. UTP + H2O <=> UMP + Diphosphate (R00662, EC 3.6.1.9, 3.6.1.-). Catalysed by nucleoside triphosphate diphosphatase: SD1D_0183; nucleoside triphosphate pyrophosphatase: SD1D_0777.
UTP => dUTP. UTP + Formate <=> dUTP + CO2 + H2O (R11635, EC 1.1.98.6). Catalysed by ribonucleoside-triphosphate reductase (formate): SD1D_0455.
CTP => CMP. CTP + H2O <=> CMP + Diphosphate (R00515, EC 3.6.1.9, 3.6.1.-). Catalysed by nucleoside triphosphate diphosphatase: SD1D_0183; nucleoside triphosphate pyrophosphatase: SD1D_0777.
CTP => dCTP. CTP + Formate <=> dCTP + CO2 + H2O (R11636, EC 1.1.98.6). Catalysed by ribonucleoside-triphosphate reductase (formate): SD1D_0455.
XTP => Xanthosine 5'-phosphate. XTP + H2O <=> Xanthosine 5'-phosphate + Diphosphate (R02720, EC 3.6.1.66). Catalysed by XTP/dITP diphosphohydrolase: SD1D_2148.
dITP => 2'-Deoxyinosine 5'-phosphate. dITP + H2O <=> 2'-Deoxyinosine 5'-phosphate + Diphosphate (R03531, EC 3.6.1.66). Catalysed by XTP/dITP diphosphohydrolase: SD1D_2148.
2'-Deoxyinosine 5'-phosphate => Deoxyinosine. 2'-Deoxyinosine 5'-phosphate + H2O <=> Deoxyinosine + Orthophosphate (R12958, EC 3.1.3.5, 3.1.3.89). Catalysed by 5'/3'-nucleotidase: SD1D_0142; 2',3'-cyclic-nucleotide 2'-phosphodiesterase / 3'-nucleotidase / 5'-nucleotidase: SD1D_0580; 5'-deoxynucleotidase: SD1D_2073.
Deoxyinosine <=> Hypoxanthine. Deoxyinosine + Orthophosphate <=> Hypoxanthine + 2-Deoxy-D-ribose 1-phosphate (R02748, EC 2.4.2.1). Catalysed by purine-nucleoside phosphorylase: deoD.
dAMP <=> dADP. ATP + dAMP <=> ADP + dADP (R01547, EC 2.7.4.3). Catalysed by adenylate kinase: adk.
dAMP => Deoxyadenosine. dAMP + H2O <=> Deoxyadenosine + Orthophosphate (R02088, EC 3.1.3.5, 3.1.3.89). Catalysed by 5'/3'-nucleotidase: SD1D_0142; 2',3'-cyclic-nucleotide 2'-phosphodiesterase / 3'-nucleotidase / 5'-nucleotidase: SD1D_0580; 5'-deoxynucleotidase: SD1D_2073.
Deoxyadenosine <=> Adenine. Deoxyadenosine + Orthophosphate <=> Adenine + 2-Deoxy-D-ribose 1-phosphate (R02557, EC 2.4.2.1). Catalysed by purine-nucleoside phosphorylase: deoD.
